# Cardiolipin Biosynthesis CL(i-15:0/i-17:0/i-20:0/i-21:0) (PW550188)

Organism: Mus musculus
Category: Metabolic
Propagated by homology from PW478259

## Description
Cardiolipin (CL) is an important component of the inner mitochondrial membrane where it constitutes about 20% of the total lipid composition. It is essential for the optimal function of numerous enzymes that are involved in mitochondrial energy metabolism (Wikipedia). Cardiolipin biosynthesis occurs mainly in the mitochondria, but there also exists an alternative synthesis route for CDP-diacylglycerol that takes place in the endoplasmic reticulum. This second route may supplement this pathway. All membrane-localized enzymes are coloured dark green in the image. First, dihydroxyacetone phosphate (or glycerone phosphate) from glycolysis is used by the cytosolic enzyme glycerol-3-phosphate dehydrogenase [NAD(+)] to synthesize sn-glycerol 3-phosphate. Second, the mitochondrial outer membrane enzyme glycerol-3-phosphate acyltransferase esterifies an acyl-group to the sn-1 position of sn-glycerol 3-phosphate to form 1-acyl-sn-glycerol 3-phosphate (lysophosphatidic acid or LPA). Third, the enzyme 1-acyl-sn-glycerol-3-phosphate acyltransferase converts LPA into phosphatidic acid (PA or 1,2-diacyl-sn-glycerol 3-phosphate) by esterifying an acyl-group to the sn-2 position of the glycerol backbone. PA is then transferred to the inner mitochondrial membrane to continue cardiolipin synthesis. Fourth, magnesium-dependent phosphatidate cytidylyltransferase catalyzes the conversion of PA into CDP-diacylglycerol. Fifth, CDP-diacylglycerol--glycerol-3-phosphate 3-phosphatidyltransferase synthesizes phosphatidylglycerophosphate (PGP). Sixth, phosphatidylglycerophosphatase and protein-tyrosine phosphatase dephosphorylates PGP to form phosphatidylglycerol (PG). Last, cardiolipin synthase catalyzes the synthesis of cardiolipin by transferring a phosphatidyl group from a second CDP-diacylglycerol to PG. It requires a divalent metal cation cofactor.

## Reactions among these elements
1. Dihydroxyacetone phosphate + NADH => Glycerol 3-phosphate + NAD; enzyme: Glycerol-3-phosphate dehydrogenase [NAD(+)], cytoplasmic (Gpd1)
2. Isopentadecanoyl-CoA + Glycerol 3-phosphate => Coenzyme A + LysoPA(i-15:0/0:0); enzyme: Glycerol-3-phosphate acyltransferase

## Proteins
Glycerol-3-phosphate dehydrogenase [NAD(+)], cytoplasmic (Gpd1, P13707); Glycerol-3-phosphate dehydrogenase [NAD(+)], cytoplasmic (Gpd1, Q5DTS5); 1-Acyl-sn-glycerol-3-phosphate acyltransferase epsilon (Agpat5, Q9D1E8); 1-acyl-sn-glycerol-3-phosphate acyltransferase epsilon (Agpat5, Q8CGN6); Phosphatidate cytidylyltransferase 2 (Cds2, Q99L43); Phosphatidate cytidylyltransferase 2 (Cds2, Q6NSU1); CDP-diacylglycerol--glycerol-3-phosphate 3-phosphatidyltransferase, mitochondrial (Pgs1, Q8BHF7); CDP-diacylglycerol--glycerol-3-phosphate 3-phosphatidyltransferase, mitochondrial (Pgs1, Q8R4R7); Phosphatidylglycerophosphatase and protein-tyrosine phosphatase 1 (Ptpmt1, Q66GT5); Phosphatidylglycerophosphatase and protein-tyrosine phosphatase 1 (Ptpmt1, Q9D622); Glycerol-3-phosphate acyltransferase; Cardiolipin synthase

## Genes in the diagram
Gpam, Crls1

## Metabolites
CDP-DG(i-15:0/i-17:0); CDP-DG(i-20:0/i-21:0); Coenzyme A; Cytidine monophosphate; Cytidine triphosphate; Dihydroxyacetone phosphate; Glycerol 3-phosphate; Hydrogen Ion; Isoheptadecanoyl-CoA; Isopentadecanoyl-CoA; LysoPA(i-15:0/0:0); NAD; NADH; PA(i-15:0/i-17:0); PG(16:0/16:0); Phosphate; Pyrophosphate; Water